# Fatty acid elongation - Methanobrevibacter sp. AbM4
KEGG pathway meb00062
Organism: Methanobrevibacter sp. AbM4 (Prokaryotes > Archaea > Methanobacteriota > Methanobrevibacter)
Genes are placed on KEGG's reference pathway by orthology. The organism may not use every step.
Class: Metabolism > Lipid metabolism

Reactions:
  3-Oxoacyl-CoA <=> (3S)-3-Hydroxyacyl-CoA. (3S)-3-Hydroxyacyl-CoA + NAD+ <=> 3-Oxoacyl-CoA + NADH + H+ (R01778, EC 1.1.1.35). Catalysed by 3-hydroxyacyl-CoA dehydrogenase: hbd (Abm4_1160).
  3-Oxohexanoyl-CoA <=> (S)-Hydroxyhexanoyl-CoA. (S)-Hydroxyhexanoyl-CoA + NAD+ <=> 3-Oxohexanoyl-CoA + NADH + H+ (R04748, EC 1.1.1.35). Catalysed by 3-hydroxyacyl-CoA dehydrogenase: hbd.
  3-Oxooctanoyl-CoA <=> (S)-3-Hydroxyoctanoyl-CoA. (S)-3-Hydroxyoctanoyl-CoA + NAD+ <=> 3-Oxooctanoyl-CoA + NADH + H+ (R04745, EC 1.1.1.35). Catalysed by 3-hydroxyacyl-CoA dehydrogenase: hbd.
  3-Oxodecanoyl-CoA <=> (S)-Hydroxydecanoyl-CoA. (S)-Hydroxydecanoyl-CoA + NAD+ <=> 3-Oxodecanoyl-CoA + NADH + H+ (R04743, EC 1.1.1.35). Catalysed by 3-hydroxyacyl-CoA dehydrogenase: hbd.
  3-Oxododecanoyl-CoA <=> (S)-3-Hydroxydodecanoyl-CoA. (S)-3-Hydroxydodecanoyl-CoA + NAD+ <=> 3-Oxododecanoyl-CoA + NADH + H+ (R04741, EC 1.1.1.35). Catalysed by 3-hydroxyacyl-CoA dehydrogenase: hbd.
  3-Oxotetradecanoyl-CoA <=> (S)-3-Hydroxytetradecanoyl-CoA. (S)-3-Hydroxytetradecanoyl-CoA + NAD+ <=> 3-Oxotetradecanoyl-CoA + NADH (R04739, EC 1.1.1.35). Catalysed by 3-hydroxyacyl-CoA dehydrogenase: hbd.
  3-Oxopalmitoyl-CoA <=> (S)-3-Hydroxyhexadecanoyl-CoA. (S)-3-Hydroxyhexadecanoyl-CoA + NAD+ <=> 3-Oxopalmitoyl-CoA + NADH + H+ (R04737, EC 1.1.1.35). Catalysed by 3-hydroxyacyl-CoA dehydrogenase: hbd.
